# Cardiolipin Biosynthesis CL(18:1(9Z)/20:4(5Z,8Z,11Z,14Z)/18:4(6Z,9Z,12Z,15Z)/20:4(5Z,8Z,11Z,14Z)) (SMP0293070)

Organism: Mus musculus
Category: Metabolite Pathway / Metabolic

## Summary
Cardiolipin (CL) is an important component of the inner mitochondrial membrane where it constitutes about 20% of the total lipid composition. It is essential for the optimal function of numerous enzymes that are involved in mitochondrial energy metabolism (Wikipedia). Cardiolipin biosynthesis occurs mainly in the mitochondria, but there also exists an alternative synthesis route for CDP-diacylglycerol that takes place in the endoplasmic reticulum. This second route may supplement this pathway. All membrane-localized enzymes are coloured dark green in the image. First, dihydroxyacetone phosphate (or glycerone phosphate) from glycolysis is used by the cytosolic enzyme glycerol-3-phosphate dehydrogenase [NAD(+)] to synthesize sn-glycerol 3-phosphate. Second, the mitochondrial outer membrane enzyme glycerol-3-phosphate acyltransferase esterifies an acyl-group to the sn-1 position of sn-glycerol 3-phosphate to form 1-acyl-sn-glycerol 3-phosphate (lysophosphatidic acid or LPA). Third, the enzyme 1-acyl-sn-glycerol-3-phosphate acyltransferase converts LPA into phosphatidic acid (PA or 1,2-diacyl-sn-glycerol 3-phosphate) by esterifying an acyl-group to the sn-2 position of the glycerol backbone. PA is then transferred to the inner mitochondrial membrane to continue cardiolipin synthesis. Fourth, magnesium-dependent phosphatidate cytidylyltransferase catalyzes the conversion of PA into CDP-diacylglycerol. Fifth, CDP-diacylglycerol--glycerol-3-phosphate 3-phosphatidyltransferase synthesizes phosphatidylglycerophosphate (PGP). Sixth, phosphatidylglycerophosphatase and protein-tyrosine phosphatase dephosphorylates PGP to form phosphatidylglycerol (PG). Last, cardiolipin synthase catalyzes the synthesis of cardiolipin by transferring a phosphatidyl group from a second CDP-diacylglycerol to PG. It requires a divalent metal cation cofactor.

## Proteins
Glycerol-3-phosphate dehydrogenase [NAD(+)], cytoplasmic (Gpd1, P13707); Glycerol-3-phosphate dehydrogenase [NAD(+)], cytoplasmic (Gpd1, Q5DTS5); 1-Acyl-sn-glycerol-3-phosphate acyltransferase epsilon (Agpat5, Q9D1E8); 1-acyl-sn-glycerol-3-phosphate acyltransferase epsilon (Agpat5, Q8CGN6); Phosphatidate cytidylyltransferase 2 (Cds2, Q99L43); Phosphatidate cytidylyltransferase 2 (Cds2, Q6NSU1); CDP-diacylglycerol--glycerol-3-phosphate 3-phosphatidyltransferase, mitochondrial (Pgs1, Q8BHF7); CDP-diacylglycerol--glycerol-3-phosphate 3-phosphatidyltransferase, mitochondrial (Pgs1, Q8R4R7); Phosphatidylglycerophosphatase and protein-tyrosine phosphatase 1 (Ptpmt1, Q66GT5); Phosphatidylglycerophosphatase and protein-tyrosine phosphatase 1 (Ptpmt1, Q9D622); Glycerol-3-phosphate acyltransferase; Cardiolipin synthase

## Genes in the diagram
Gpam, Crls1

## Metabolites
Arachidonyl-CoA; CDP-DG(18:1(9Z)/20:4(5Z,8Z,11Z,14Z)); Coenzyme A; Cytidine monophosphate; Cytidine triphosphate; Dihydroxyacetone phosphate; Glycerol 3-phosphate; Hydrogen Ion; LysoPA(18:1(9Z)/0:0); NAD; NADH; Oleoyl-CoA; PA(18:1(9Z)/20:4(5Z,8Z,11Z,14Z)); PG(16:0/16:0); PGP(18:1(9Z)/20:4(5Z,8Z,11Z,14Z)); Phosphate; Pyrophosphate; Water

## Reactions among these elements
1. Dihydroxyacetone phosphate + NADH => Glycerol 3-phosphate + NAD; catalyst: Glycerol-3-phosphate dehydrogenase [NAD(+)], cytoplasmic (Gpd1)
2. Oleoyl-CoA + Glycerol 3-phosphate => Coenzyme A + LysoPA(18:1(9Z)/0:0); catalyst: Glycerol-3-phosphate acyltransferase (Gpam), glycerol-3-phosphate acyltransferase
3. LysoPA(18:1(9Z)/0:0) + Arachidonyl-CoA => PA(18:1(9Z)/20:4(5Z,8Z,11Z,14Z)) + Coenzyme A; catalyst: 1-Acyl-sn-glycerol-3-phosphate acyltransferase epsilon (Agpat5)
4. Cytidine triphosphate + PA(18:1(9Z)/20:4(5Z,8Z,11Z,14Z)) => Pyrophosphate + CDP-DG(18:1(9Z)/20:4(5Z,8Z,11Z,14Z)); catalyst: Phosphatidate cytidylyltransferase 2 (Cds2)
5. CDP-DG(18:1(9Z)/20:4(5Z,8Z,11Z,14Z)) + Glycerol 3-phosphate => PGP(18:1(9Z)/20:4(5Z,8Z,11Z,14Z)) + Cytidine monophosphate; catalyst: CDP-diacylglycerol--glycerol-3-phosphate 3-phosphatidyltransferase, mitochondrial (Pgs1)

## References
PMID 3027100, PMID 3755721, PMID 3015943, PMID 1721057, PMID 16682971, PMID 16141072